Path2Models BMID000000140586: Glutathione metabolism
Organism: Haemophilus ducreyi (strain 35000HP / ATCC 700724)
5 reactions and 10 genes.
The model assigns no subsystems; reactions are grouped by the KEGG pathway of their KEGG reaction, so a group may be only a fragment of its pathway. Arrows are two-way because the pipeline did not curate directions.

1. 6-phospho-D-gluconate:NADP+ 2-oxidoreductase (decarboxylating), EC 1.1.1.-, 1.1.1.44
   CO(2) + D-ribulose 5-phosphate(2-) + NADPH ⇌ 6-phosphonatooxy-D-gluconate + NADP(+)  (intracellular)
   Genes: HD0833 or MetaCyc_GH5F_763_MONOMER

2. D-glucose-6-phosphate:NADP+ 1-oxidoreductase, EC 1.1.1.49
   H(+) + 6-O-phosphono-D-glucono-1,5-lactone + NADPH ⇌ NADP(+) + beta-D-glucose 6-phosphate(2-)  (intracellular)
   Genes: HD0838 or MetaCyc_GH5F_766_MONOMER

3. glutathione:NADP+ oxidoreductase, EC 1.6.4.2, 1.8.1.7
   H(+) + glutathione disulfide(2-) + NADPH ⇌ NADP(+) + 2 glutathione  (intracellular)
   Genes: HD0354 or MetaCyc_GH5F_333_MONOMER

4. R04951, EC 3.4.11.1, 3.4.11.2, 3.4.11.23, 3.4.13.-
   H2O + R-S-Cysteinylglycine ⇌ S-alkyl-L-cysteine + glycine  (intracellular)
   Genes: HD0976 or HD0555 or HD1169 or HD1832

5. L-cysteinylglycine dipeptidase, EC 3.4.11.1, 3.4.11.2, 3.4.11.23, 3.4.13.-, 3.4.13.18, 3.4.13.3
   H2O + L-cysteinylglycine ⇌ glycine + L-cysteine zwitterion  (intracellular)
   Genes: HD0976 or HD0555 or HD1169 or HD1832